Stanieria-Cyanosphaera (paromita98/RECONSTRUCTION-OF-GENOME-SCALE-METABOLIC-MODEL): chorismate biosynthesis from 3-dehydroquinate
Organism: Stanieria cyanosphaera
6 reactions and 4 genes.

- ATP + Shikimate -> H+ + ADP + 3-phosphoshikimate in the cytosol. ATP:shikimate 3-phosphotransferase (EC 2.7.1.71), no gene assigned.
- Phosphoenolpyruvate + 3-phosphoshikimate <-> Phosphate + 5-O--1-Carboxyvinyl-3-phosphoshikimate in the cytosol. Phosphoenolpyruvate:3-phosphoshikimate 5-O-(1-carboxyvinyl)-transferase (EC 2.5.1.19), encoded by NC_019748_1_1885441_1886691 or NC_019748_1_1984797_1986053.
- 5-O--1-Carboxyvinyl-3-phosphoshikimate -> Phosphate + Chorismate in the cytosol. 5-O-(1-Carboxyvinyl)-3-phosphoshikimate phosphate-lyase (chorismate-forming) (EC 4.2.3.5, 4.6.1.4), encoded by NC_019748_1_1986230_1987306 or NC_019748_1_2428174_2427098.
- NADP + Shikimate <-> H+ + NADPH + 3-Dehydroshikimate in the cytosol. Shikimate:NADP+ 3-oxidoreductase (EC 1.1.1.25), no gene assigned.
- NADP + Shikimate <-> H+ + NADPH + 5-Dehydroshikimate in the cytosol. Shikimate:NADP+ 5-oxidoreductase (EC 1.1.1.25), no gene assigned.
- 5-Dehydroquinate -> H2O + 3-Dehydroshikimate in the cytosol. 3-Dehydroquinate hydro-lyase (EC 4.2.1.10), no gene assigned.